One subsystem of SRR9274730.asm1 (Gibbons-Lab/2021_microbiome_course_data), a genome-scale metabolic model of an organism or community that the file does not name: 229 reactions and 73 genes (part 1 of 2).
The model file names no subsystems; reactions are grouped by the subsystem or pathway that their identifiers have in BiGG, VMH, KEGG or MetaCyc, so a group may be only a fragment of its pathway.

reaction | equation | compartment | EC | gene rule | PMID
1,2 diacylglycerol transport via flipping (periplasm to cytoplasm, n-C12:0) | 1,2-Diacyl-sn-glycerol (didodecanoyl, n-C12:0) [periplasm] -> 1,2-Diacyl-sn-glycerol (didodecanoyl, n-C12:0) [cytosol] | several | - | - | -
1,2 diacylglycerol transport via flipping (periplasm to cytoplasm, n-C14:0) | 1,2-Diacyl-sn-glycerol (ditetradecanoyl, n-C14:0) [periplasm] -> 1,2-Diacyl-sn-glycerol (ditetradecanoyl, n-C14:0) [cytosol] | several | - | - | -
1,2 diacylglycerol transport via flipping (periplasm to cytoplasm, n-C14:1) | 1,2-Diacyl-sn-glycerol (ditetradec-7-enoyl, n-C14:1) [periplasm] -> 1,2-Diacyl-sn-glycerol (ditetradec-7-enoyl, n-C14:1) [cytosol] | several | - | - | -
1,2 diacylglycerol transport via flipping (periplasm to cytoplasm, n-C16:0) | 1,2-Diacyl-sn-glycerol (dihexadecanoyl, n-C16:0) [periplasm] -> 1,2-Diacyl-sn-glycerol (dihexadecanoyl, n-C16:0) [cytosol] | several | - | - | -
1,2 diacylglycerol transport via flipping (periplasm to cytoplasm, n-C16:1) | 1,2-Diacyl-sn-glycerol (dihexadec-9-enoyl, n-C16:1) [periplasm] -> 1,2-Diacyl-sn-glycerol (dihexadec-9-enoyl, n-C16:1) [cytosol] | several | - | - | -
1,2 diacylglycerol transport via flipping (periplasm to cytoplasm, n-C18:0) | 1,2-Diacyl-sn-glycerol (dioctadecanoyl, n-C18:0) [periplasm] -> 1,2-Diacyl-sn-glycerol (dioctadecanoyl, n-C18:0) [cytosol] | several | - | - | -
1,2 diacylglycerol transport via flipping (periplasm to cytoplasm, n-C18:1) | 1,2-Diacyl-sn-glycerol (dioctadec-11-enoyl, n-C18:1) [periplasm] -> 1,2-Diacyl-sn-glycerol (dioctadec-11-enoyl, n-C18:1) [cytosol] | several | - | - | -
2 5 diketo D gluconate transport via proton symport  reversible  periplasm | 2,5-diketo-D-gluconate [periplasm] + H+ [periplasm] -> 2,5-diketo-D-gluconate [cytosol] + H+ [cytosol] | several | - | - | -
2-Acyl-sn-glycero-3-phosphatidate (n-C14:1) transporter via facilitated diffusion (periplasm) | 2-tetradec-7-enoyl-sn-glycerol 3-phosphate [periplasm] -> 2-tetradec-7-enoyl-sn-glycerol 3-phosphate [cytosol] | several | - | - | -
2-Acyl-sn-glycero-3-phosphoethanolamine (n-C12:0) transporter via facilitated diffusion (periplasm) | 2-Acyl-sn-glycero-3-phosphoethanolamine (n-C12:0) [periplasm] -> 2-Acyl-sn-glycero-3-phosphoethanolamine (n-C12:0) [cytosol] | several | - | - | -
2-Acyl-sn-glycero-3-phosphoethanolamine (n-C14:0) transporter via facilitated diffusion (periplasm) | 2-Acyl-sn-glycero-3-phosphoethanolamine (n-C14:0) [periplasm] -> 2-Acyl-sn-glycero-3-phosphoethanolamine (n-C14:0) [cytosol] | several | - | - | -
2-Acyl-sn-glycero-3-phosphoethanolamine (n-C14:1) transporter via facilitated diffusion (periplasm) | 2-Acyl-sn-glycero-3-phosphoethanolamine (n-C14:1) [periplasm] -> 2-Acyl-sn-glycero-3-phosphoethanolamine (n-C14:1) [cytosol] | several | - | - | -
2-Acyl-sn-glycero-3-phosphoethanolamine (n-C16:0) transporter via facilitated diffusion (periplasm) | 2-Acyl-sn-glycero-3-phosphoethanolamine (n-C16:0) [periplasm] -> 2-Acyl-sn-glycero-3-phosphoethanolamine (n-C16:0) [cytosol] | several | - | - | -
2-Acyl-sn-glycero-3-phosphoethanolamine (n-C16:1) transporter via facilitated diffusion (periplasm) | 2-Acyl-sn-glycero-3-phosphoethanolamine (n-C16:1) [periplasm] -> 2-Acyl-sn-glycero-3-phosphoethanolamine (n-C16:1) [cytosol] | several | - | - | -
2-Acyl-sn-glycero-3-phosphoethanolamine (n-C18:0) transporter via facilitated diffusion (periplasm) | 2-Acyl-sn-glycero-3-phosphoethanolamine (n-C18:0) [periplasm] -> 2-Acyl-sn-glycero-3-phosphoethanolamine (n-C18:0) [cytosol] | several | - | - | -
2-Acyl-sn-glycero-3-phosphoethanolamine (n-C18:1) transporter via facilitated diffusion (periplasm) | 2-Acyl-sn-glycero-3-phosphoethanolamine (n-C18:1) [periplasm] -> 2-Acyl-sn-glycero-3-phosphoethanolamine (n-C18:1) [cytosol] | several | - | - | -
2-Acyl-sn-glycero-3-phosphoglycerol (n-C12:0) transporter via facilitated diffusion (periplasm) | 2-Acyl-sn-glycero-3-phosphoglycerol (n-C12:0) [periplasm] -> 2-Acyl-sn-glycero-3-phosphoglycerol (n-C12:0) [cytosol] | several | - | - | -
2-Acyl-sn-glycero-3-phosphoglycerol (n-C14:0) transporter via facilitated diffusion (periplasm) | 2-Acyl-sn-glycero-3-phosphoglycerol (n-C14:0) [periplasm] -> 2-Acyl-sn-glycero-3-phosphoglycerol (n-C14:0) [cytosol] | several | - | - | -
2-Acyl-sn-glycero-3-phosphoglycerol (n-C14:1) transporter via facilitated diffusion (periplasm) | 2-Acyl-sn-glycero-3-phosphoglycerol (n-C14:1) [periplasm] -> 2-Acyl-sn-glycero-3-phosphoglycerol (n-C14:1) [cytosol] | several | - | - | -
2-Acyl-sn-glycero-3-phosphoglycerol (n-C16:0) transporter via facilitated diffusion (periplasm) | 2-Acyl-sn-glycero-3-phosphoglycerol (n-C16:0) [periplasm] -> 2-Acyl-sn-glycero-3-phosphoglycerol (n-C16:0) [cytosol] | several | - | - | -
2-Acyl-sn-glycero-3-phosphoglycerol (n-C16:1) transporter via facilitated diffusion (periplasm) | 2-Acyl-sn-glycero-3-phosphoglycerol (n-C16:1) [periplasm] -> 2-Acyl-sn-glycero-3-phosphoglycerol (n-C16:1) [cytosol] | several | - | - | -
2-Acyl-sn-glycero-3-phosphoglycerol (n-C18:0) transporter via facilitated diffusion (periplasm) | 2-Acyl-sn-glycero-3-phosphoglycerol (n-C18:0) [periplasm] -> 2-Acyl-sn-glycero-3-phosphoglycerol (n-C18:0) [cytosol] | several | - | - | -
2-Acyl-sn-glycero-3-phosphoglycerol (n-C18:1) transporter via facilitated diffusion (periplasm) | 2-Acyl-sn-glycero-3-phosphoglycerol (n-C18:1) [periplasm] -> 2-Acyl-sn-glycero-3-phosphoglycerol (n-C18:1) [cytosol] | several | - | - | -
2 ketogluconate transporter | 2-Dehydro-D-gluconate [periplasm] + H+ [periplasm] -> 2-Dehydro-D-gluconate [cytosol] + H+ [cytosol] | several | - | - | -
H+/Isovalerate symport (periplasm) | 3-Methylbutanoic acid [periplasm] + H+ [periplasm] -> 3-Methylbutanoic acid [cytosol] + H+ [cytosol] | several | - | - | -
4-hydroxybenzoate transport out via antiporter | 4-Hydroxybenzoate [cytosol] + H+ [periplasm] -> 4-Hydroxybenzoate [periplasm] + H+ [cytosol] | several | - | k141_109_19 | -
4 Oxopentanoate transport via Na symport | 4 Oxopentanoate [periplasm] + Sodium [periplasm] -> 4 Oxopentanoate [cytosol] + Sodium [cytosol] | several | - | - | -
Acetaldehyde reversible transport (periplasm) | Acetaldehyde [periplasm] <-> Acetaldehyde [cytosol] | several | - | none (spontaneous) | -
N-Acetyl-D-glucosamine transport via PEP:Pyr PTS  (periplasm) | N-Acetyl-D-glucosamine [periplasm] + Phosphoenolpyruvate [cytosol] -> N-Acetyl-D-glucosamine 6-phosphate [cytosol] + Pyruvate [cytosol] | several | - | k141_61_52 | -
Acetate transport out via proton symport (periplasm) | Acetate [periplasm] + H+ [periplasm] -> Acetate [cytosol] + H+ [cytosol] | several | - | - | -
Adenine transport via proton symport (reversible) (periplasm) | Adenine [periplasm] + H+ [periplasm] -> Adenine [cytosol] + H+ [cytosol] | several | - | k141_123_79 | -
Adenosine transport in via proton symport (periplasm) | Adenosine [periplasm] + H+ [periplasm] -> Adenosine [cytosol] + H+ [cytosol] | several | - | k141_4_21 | -
AEP transport via ABC system periplasm | 2-Aminoethylphosphonate [periplasm] + ATP [cytosol] + H2O [cytosol] -> 2-Aminoethylphosphonate [cytosol] + ADP [cytosol] + H+ [cytosol] + Phosphate [cytosol] | several | - | k141_38_6 | -
D-alanyl-D-alanine (DalaDala) transport via ABC system (periplasm) | D-Alanyl-D-alanine [periplasm] + ATP [cytosol] + H2O [cytosol] -> ADP [cytosol] + D-Alanyl-D-alanine [cytosol] + H+ [cytosol] + Phosphate [cytosol] | several | - | k141_38_24 | -
L-alanine transport via ABC system (periplasm) | L-Alanine [periplasm] + ATP [cytosol] + H2O [cytosol] -> ADP [cytosol] + L-Alanine [cytosol] + H+ [cytosol] + Phosphate [cytosol] | several | - | k141_38_8 | -
L-alanine transport in via sodium symport (periplasm) | L-Alanine [periplasm] + Sodium [periplasm] -> L-Alanine [cytosol] + Sodium [cytosol] | several | - | k141_136_33 | -
Ampicilin transport  periplasm | Ampicillin [periplasm] -> Ampicillin [cytosol] | several | - | - | -
L-arginine transport via ABC system (periplasm) | L-Arginine [periplasm] + ATP [cytosol] + H2O [cytosol] -> ADP [cytosol] + L-Arginine [cytosol] + H+ [cytosol] + Phosphate [cytosol] | several | 3.6.3.21 | k141_38_6 or k141_4_25 or k141_52_15 | -
Arsenite transporter via sodium antiport (periplasm) | Arsenite [cytosol] + Sodium [periplasm] -> Arsenite [periplasm] + Sodium [cytosol] | several | - | k141_21_27 | -
L-aspartate transport via ABC system (periplasm) | L-Aspartate [periplasm] + ATP [cytosol] + H2O [cytosol] -> ADP [cytosol] + L-Aspartate [cytosol] + H+ [cytosol] + Phosphate [cytosol] | several | 3.6.3.21 | k141_38_6 or k141_4_25 or k141_52_15 | -
L-aspartate uptake via facillitated diffusion | L-Aspartate [periplasm] <-> L-Aspartate [cytosol] | several | - | k141_151_36 | -
Succinate:aspartate antiporter (periplasm) | L-Aspartate [periplasm] + Succinate [cytosol] <-> L-Aspartate [cytosol] + Succinate [periplasm] | several | - | k141_2_28 | -
Succinate transport via diffusion in (periplasm) | Succinate [periplasm] <-> Succinate [cytosol] | several | - | k141_151_36 | -
Succinate:fumarate antiporter (periplasm) | Fumarate [periplasm] + Succinate [cytosol] <-> Fumarate [cytosol] + Succinate [periplasm] | several | - | k141_2_28 | -
Fumarate transport via diffusion in (periplasm) | Fumarate [periplasm] <-> Fumarate [cytosol] | several | - | k141_151_36 | -
Succintate transport via proton symport (3 H) (periplasm) | 3 H+ [periplasm] + Succinate [periplasm] -> 3 H+ [cytosol] + Succinate [cytosol] | several | - | k141_2_28 | -
Succinate:malate antiporter (periplasm) | L-Malate [periplasm] + Succinate [cytosol] <-> L-Malate [cytosol] + Succinate [periplasm] | several | - | k141_2_28 | -
Succinate:D-tartrate antiporter (periplasm) | Succinate [cytosol] + D-tartrate [periplasm] <-> Succinate [periplasm] + D-tartrate [cytosol] | several | - | k141_2_28 | -
D Tartrate facilitated transport periplasm | D-tartrate [periplasm] <-> D-tartrate [cytosol] | several | - | k141_34_32 | -
L-asparate transport via proton symport (3 H) (periplasm) | L-Aspartate [periplasm] + 3 H+ [periplasm] -> L-Aspartate [cytosol] + 3 H+ [cytosol] | several | - | k141_2_28 | -
Butyrate transport via sodium symport (periplasm) | Butyrate (n-C4:0) [periplasm] + Sodium [periplasm] -> Butyrate (n-C4:0) [cytosol] + Sodium [cytosol] | several | - | - | -
Benzoate transport in via proton symport (periplasm) | Benzoate [periplasm] + H+ [periplasm] -> Benzoate [cytosol] + H+ [cytosol] | several | - | - | -
Calcium transport via ABC system (periplasm) | ATP [cytosol] + Calcium [periplasm] + H2O [cytosol] -> ADP [cytosol] + Calcium [cytosol] + H+ [cytosol] + Phosphate [cytosol] | several | 3.6.3.8 | k141_92_1 | -
L-Cysteinylglycine (Cys-Gly) transport via ABC system (periplasm) | ATP [cytosol] + Cys Gly [periplasm] + H2O [cytosol] -> ADP [cytosol] + Cys Gly [cytosol] + H+ [cytosol] + Phosphate [cytosol] | several | - | k141_38_24 | -
Choline transport via ABC system (periplasm) | ATP [cytosol] + Choline [periplasm] + H2O [cytosol] -> ADP [cytosol] + Choline [cytosol] + H+ [cytosol] + Phosphate [cytosol] | several | - | k141_148_21 or (k141_148_21 and k141_148_22) | -
Chloramphenicol transport via diffusion  periplasm to cytosol | Chloramphenicol [periplasm] -> Chloramphenicol [cytosol] | several | - | - | -
CO2 transporter via diffusion (periplasm) | CO2 [periplasm] <-> CO2 [cytosol] | several | - | none (spontaneous) | -
L-carnitine transport via ABC system (periplasm) | ATP [cytosol] + L-Carnitine [periplasm] + H2O [cytosol] -> ADP [cytosol] + L-Carnitine [cytosol] + H+ [cytosol] + Phosphate [cytosol] | several | - | k141_148_21 or (k141_148_21 and k141_148_22) | -
Crotonobetaine transport via ABC system (periplasm) | ATP [cytosol] + Crotonobetaine [periplasm] + H2O [cytosol] -> ADP [cytosol] + Crotonobetaine [cytosol] + H+ [cytosol] + Phosphate [cytosol] | several | - | k141_148_21 and k141_148_22 | -
Cronobetaine outward transport (H+ antiport) | Crotonobetaine [periplasm] + H+ [periplasm] <-> Crotonobetaine [cytosol] + H+ [cytosol] | several | - | - | -
Copper transport via ABC system (periplasm) | ATP [cytosol] + Copper [periplasm] + H2O [cytosol] -> ADP [cytosol] + Copper [cytosol] + H+ [cytosol] + Phosphate [cytosol] | several | 3.6.3.4 | k141_122_14 or k141_151_5 | -
Cytidine transport in via proton symport (periplasm) | Cytidine [periplasm] + H+ [periplasm] -> Cytidine [cytosol] + H+ [cytosol] | several | - | k141_4_21 | -
Co transport via diffusion (periplasm to cytosol) | Carbon monoxide [periplasm] <-> Carbon monoxide [cytosol] | several | - | none (spontaneous) | -
Deoxyadenosine transport in via proton symport (periplasm) | Deoxyadenosine [periplasm] + H+ [periplasm] -> Deoxyadenosine [cytosol] + H+ [cytosol] | several | - | k141_4_21 | -
D-alanine transport via ABC peptide transporter | D-Alanine [periplasm] + ATP [cytosol] + H2O [cytosol] -> ADP [cytosol] + D-Alanine [cytosol] + H+ [cytosol] + Phosphate [cytosol] | several | - | k141_73_29 | -
Deoxycytidine transport in via proton symport (periplasm) | Deoxycytidine [periplasm] + H+ [periplasm] -> Deoxycytidine [cytosol] + H+ [cytosol] | several | - | k141_4_21 | -
Deoxyguanosine transport in via proton symport (periplasm) | Deoxyguanosine [periplasm] + H+ [periplasm] -> Deoxyguanosine [cytosol] + H+ [cytosol] | several | - | k141_4_21 | -
Deoxyinosine transport in via proton symport (periplasm) | Deoxyinosine [periplasm] + H+ [periplasm] -> Deoxyinosine [cytosol] + H+ [cytosol] | several | - | k141_4_21 | -
Deoxy D ribose transport via proton symport periplasm | Deoxyribose [periplasm] + H+ [periplasm] -> Deoxyribose [cytosol] + H+ [cytosol] | several | - | k141_3_28 | -
Deoxyuridine transport in via proton symport (periplasm) | Deoxyuridine [periplasm] + H+ [periplasm] -> Deoxyuridine [cytosol] + H+ [cytosol] | several | - | k141_4_21 | -
1-deoxy-d-xyluose transport | 1-deoxy-D-xylulose [periplasm] + H+ [periplasm] -> 1-deoxy-D-xylulose [cytosol] + H+ [cytosol] | several | - | - | -
D-lactate transport via proton symport (periplasm) | H+ [periplasm] + D-Lactate [periplasm] -> H+ [cytosol] + D-Lactate [cytosol] | several | - | k141_2_105 | -
Ethanolamine transport in via proton symport | Ethanolamine [periplasm] + H+ [periplasm] -> Ethanolamine [cytosol] + H+ [cytosol] | several | - | k141_74_66 | -
Ethanol reversible transport via diffusion (periplasm) | Ethanol [periplasm] <-> Ethanol [cytosol] | several | - | none (spontaneous) | -
Fatty-acid--CoA ligase (pentanoate / valerate transport via vectoral Co-A coupling) | ATP [cytosol] + CoA [cytosol] + H+ [periplasm] + Pentanoate [periplasm] -> AMP [cytosol] + H+ [cytosol] + Diphosphate [cytosol] + Pentanoyl-CoA [cytosol] | several | - | k141_2_97 or k141_87_92 | -
Formaldehyde transport via diffusion (periplasm) | Formaldehyde [periplasm] <-> Formaldehyde [cytosol] | several | - | none (spontaneous) | -
Iron (III) transport via ABC system (GTP) (periplasm) | Iron (Fe3+) [periplasm] + GTP [cytosol] + H2O [cytosol] -> Iron (Fe3+) [cytosol] + GDP [cytosol] + H+ [cytosol] + Phosphate [cytosol] | several | - | k141_2_2 | -
Enterochelin transport2 via ABC system periplasm | ATP [cytosol] + Enterochelin [cytosol] + H2O [cytosol] -> ADP [cytosol] + Enterochelin [periplasm] + H+ [cytosol] + Phosphate [cytosol] | several | - | k141_133_45 | -
Fructose transport via PEP:Pyr PTS (f6p generating) (periplasm) | D-Fructose [periplasm] + Phosphoenolpyruvate [cytosol] -> D-Fructose 6-phosphate [cytosol] + Pyruvate [cytosol] | several | - | k141_61_52 | -
D-fructose transport via PEP:Pyr PTS (periplasm) | D-Fructose [periplasm] + Phosphoenolpyruvate [cytosol] -> D-Fructose 1-phosphate [cytosol] + Pyruvate [cytosol] | several | - | k141_61_52 | -
L-fucose transport via proton symport (periplasm) | L-Fucose [periplasm] + H+ [periplasm] -> L-Fucose [cytosol] + H+ [cytosol] | several | - | k141_108_12 | -
Fumarate transport via proton symport (3 H) (periplasm) | Fumarate [periplasm] + 3 H+ [periplasm] -> Fumarate [cytosol] + 3 H+ [cytosol] | several | - | k141_2_28 | -
D-galactarte transport via proton symport, reversible (periplasm) | D-Galactarate [periplasm] + H+ [periplasm] -> D-Galactarate [cytosol] + H+ [cytosol] | several | - | k141_72_9 | -
D-galactose transport via ABC system (periplasm) | ATP [cytosol] + D-Galactose [periplasm] + H2O [cytosol] -> ADP [cytosol] + D-Galactose [cytosol] + H+ [cytosol] + Phosphate [cytosol] | several | 3.6.3.17 | k141_72_23 | -
D-galactose transport in via proton symport (periplasm) | D-Galactose [periplasm] + H+ [periplasm] -> D-Galactose [cytosol] + H+ [cytosol] | several | - | k141_87_6 | -
D-glucose transport via ABC system (periplasm) | ATP [cytosol] + D-Glucose [periplasm] + H2O [cytosol] -> ADP [cytosol] + D-Glucose [cytosol] + H+ [cytosol] + Phosphate [cytosol] | several | 3.6.3.17 | k141_4_25 or k141_72_23 | -
D-glucose transport via PEP:Pyr PTS (periplasm) | D-Glucose [periplasm] + Phosphoenolpyruvate [cytosol] -> D-Glucose 6-phosphate [cytosol] + Pyruvate [cytosol] | several | - | k141_61_52 | -
D-glucose transport in via proton symport (periplasm) | D-Glucose [periplasm] + H+ [periplasm] -> D-Glucose [cytosol] + H+ [cytosol] | several | - | k141_56_123 or k141_87_6 | -
L-glutamine transport via ABC system (periplasm) | ATP [cytosol] + L-Glutamine [periplasm] + H2O [cytosol] -> ADP [cytosol] + L-Glutamine [cytosol] + H+ [cytosol] + Phosphate [cytosol] | several | 3.6.3.21 | k141_117_11 or k141_52_15 | -
4-aminobutyrate/glutamate antiport (periplasm) | 4-Aminobutanoate [cytosol] + L-Glutamate [periplasm] <-> 4-Aminobutanoate [periplasm] + L-Glutamate [cytosol] | several | - | k141_52_60 | -
L-glutamate transport via ABC system (periplasm) | ATP [cytosol] + L-Glutamate [periplasm] + H2O [cytosol] -> ADP [cytosol] + L-Glutamate [cytosol] + H+ [cytosol] + Phosphate [cytosol] | several | 3.6.3.21 | k141_38_6 or k141_4_25 or k141_52_15 | -
Glyceraldehyde facilitated diffusion (periplasm) | D-Glyceraldehyde [periplasm] <-> D-Glyceraldehyde [cytosol] | several | - | k141_39_2 | -
Glycolate transport via proton symport, reversible (periplasm) | Glycolate [periplasm] + H+ [periplasm] -> Glycolate [cytosol] + H+ [cytosol] | several | - | k141_2_105 | -
Glycerol transport via channel (periplasm) | Glycerol [cytosol] <-> Glycerol [periplasm] | several | - | k141_39_2 (can also be spontaneous) | -
Guanosine transport in via proton symport (periplasm) | Guanosine [periplasm] + H+ [periplasm] -> Guanosine [cytosol] + H+ [cytosol] | several | - | k141_4_21 | -
Glutathione export via ABC system (cytoplasm to periplasm) | ATP [cytosol] + Reduced glutathione [cytosol] + H2O [cytosol] -> ADP [cytosol] + Reduced glutathione [periplasm] + H+ [cytosol] + Phosphate [cytosol] | several | - | k141_130_65 or k141_133_45 or k141_65_8 or (k141_133_45 and k141_38_24) or (k141_133_45 and k141_72_48) | -
Guanine transport in via proton symport (periplasm) | Guanine [periplasm] + H+ [periplasm] -> Guanine [cytosol] + H+ [cytosol] | several | - | k141_123_79 | -
Guanine transport via diffusion (periplasm) | Guanine [periplasm] <-> Guanine [cytosol] | several | - | k141_123_79 | -
H2O transport via diffusion (periplasm) | H2O [periplasm] <-> H2O [cytosol] | several | - | k141_39_2 (can also be spontaneous) | -
Hydrogen transport diffusion (periplasm) | Hydrogen [periplasm] <-> Hydrogen [cytosol] | several | - | none (spontaneous) | -
Mercury  Hg2  transport via diffusion  periplasm to cytoplasm | Mercury charged 2 [periplasm] -> Mercury charged 2 [cytosol] | several | - | - | -
L-histidine transport via ABC system (periplasm) | ATP [cytosol] + H2O [cytosol] + L-Histidine [periplasm] -> ADP [cytosol] + H+ [cytosol] + L-Histidine [cytosol] + Phosphate [cytosol] | several | 3.6.3.21 | k141_38_6 or k141_38_8 | -
L-isoleucine transport via ABC system (periplasm) | ATP [cytosol] + H2O [cytosol] + L-Isoleucine [periplasm] -> ADP [cytosol] + H+ [cytosol] + L-Isoleucine [cytosol] + Phosphate [cytosol] | several | - | k141_38_6 or k141_38_8 or k141_73_29 or (k141_38_8 and k141_52_133) | -
Indole transport via proton symport, irreversible (periplasm) | H+ [periplasm] + Indole [periplasm] -> H+ [cytosol] + Indole [cytosol] | several | - | k141_130_16 or (k141_130_16 and k141_138_23) | -
Inosine transport in via proton symport (periplasm) | H+ [periplasm] + Inosine [periplasm] -> H+ [cytosol] + Inosine [cytosol] | several | - | k141_4_21 | -
L-alanyl-L-glutamate transport in via proton symport (periplasm) | L-alanine-L-glutamate [periplasm] + H+ [periplasm] -> L-alanine-L-glutamate [cytosol] + H+ [cytosol] | several | - | - | -
L-leucine transport via ABC system (periplasm) | ATP [cytosol] + H2O [cytosol] + L-Leucine [periplasm] -> ADP [cytosol] + H+ [cytosol] + L-Leucine [cytosol] + Phosphate [cytosol] | several | - | k141_38_6 or k141_38_8 or k141_73_29 or (k141_38_8 and k141_52_133) | -
L-Lyxose transport via proton symport (periplasm) | H+ [periplasm] + L-Lyxose [periplasm] -> H+ [cytosol] + L-Lyxose [cytosol] | several | - | k141_87_68 | -
L-lactate reversible transport via proton symport (periplasm) | H+ [periplasm] + L-Lactate [periplasm] -> H+ [cytosol] + L-Lactate [cytosol] | several | - | k141_2_105 | -
Maltohexaose transport via ABC system (periplasm) | ATP [cytosol] + H2O [cytosol] + Maltohexaose [periplasm] -> ADP [cytosol] + H+ [cytosol] + Maltohexaose [cytosol] + Phosphate [cytosol] | several | - | - | -
Maltose transport via PEP:Pyr PTS (periplasm) | Maltose [periplasm] + Phosphoenolpyruvate [cytosol] -> Maltose 6'-phosphate [cytosol] + Pyruvate [cytosol] | several | - | k141_61_52 | -
Malate transport via proton symport (3 H) (periplasm) | 3 H+ [periplasm] + L-Malate [periplasm] -> 3 H+ [cytosol] + L-Malate [cytosol] | several | - | k141_2_28 | -
D-mannose transport via PEP:Pyr PTS (periplasm) | D-Mannose [periplasm] + Phosphoenolpyruvate [cytosol] -> D-Mannose 6-phosphate [cytosol] + Pyruvate [cytosol] | several | - | k141_61_52 | -
Melibiose transport in via symport (periplasm) | H+ [periplasm] + Melibiose [periplasm] -> H+ [cytosol] + Melibiose [cytosol] | several | - | k141_135_8 | -
Methanol reversible transport via diffusion (periplasm) | Methanol [periplasm] <-> Methanol [cytosol] | several | - | none (spontaneous) | -
1-O-methyl-Beta-D-glucuronate transport via proton symport (periplasm) | H+ [periplasm] + 1-O-methyl-Beta-D-glucuronate [periplasm] -> H+ [cytosol] + 1-O-methyl-Beta-D-glucuronate [cytosol] | several | - | k141_135_8 | -
L-methionine transport via ABC system (periplasm) | ATP [cytosol] + H2O [cytosol] + L-Methionine [periplasm] -> ADP [cytosol] + H+ [cytosol] + L-Methionine [cytosol] + Phosphate [cytosol] | several | - | k141_117_21 or k141_38_6 or k141_55_28 or k141_61_57 or (k141_117_21 and k141_93_14) or (k141_55_28 and k141_93_14) or (k141_55_28 and k141_93_15) | -
Magnesium transport in via proton symport (periplasm) | H+ [periplasm] + Magnesium [periplasm] -> H+ [cytosol] + Magnesium [cytosol] | several | - | k141_2_115 | -
Methanesulfonate transport via ABC system (periplasm) | ATP [cytosol] + H2O [cytosol] + Methanesulfonate [periplasm] -> ADP [cytosol] + H+ [cytosol] + Methanesulfonate [cytosol] + Phosphate [cytosol] | several | - | k141_2_32 | -
Passive diffusion | M-Xylene [periplasm] <-> M-Xylene [cytosol] | several | - | - | -
Nitrogen exchange, diffusion (periplasm) | Nitrogen [periplasm] <-> Nitrogen [cytosol] | several | - | - | -
Ammonia transport out via proton antiport | H+ [periplasm] + Ammonium [cytosol] -> H+ [cytosol] + Ammonium [periplasm] | several | - | k141_2_73 | -
Nitrate transport via ABC system (periplasm) | ATP [cytosol] + H2O [cytosol] + Nitrate [periplasm] -> ADP [cytosol] + H+ [cytosol] + Nitrate [cytosol] + Phosphate [cytosol] | several | 3.6.3.26 | k141_11_32 or k141_136_67 | -
Ornithine transport via ABC system (periplasm) | ATP [cytosol] + H2O [cytosol] + Ornithine [periplasm] -> ADP [cytosol] + H+ [cytosol] + Ornithine [cytosol] + Phosphate [cytosol] | several | 3.6.3.21 | k141_3_15 or k141_4_25 | -

Subsystem: Transport, Inner Membrane